# Citrate cycle (TCA cycle) - Halomonas sp. FeN2
KEGG pathway hafn00020
Organism: Halomonas sp. FeN2 (Prokaryotes > Bacteria > other Gammaproteobacteria > Halomonas)
Projected from a reference pathway through KEGG orthologs, so not all of it need apply to this organism.
Only part of this genome's gene assignments is listed here.
Class: Metabolism > Carbohydrate metabolism

## Citrate cycle (TCA cycle, Krebs cycle) (module M00009, complete in this genome)
(1) Acetyl-CoA + Oxaloacetate <=> Citrate. Citrate + CoA <=> Acetyl-CoA + H2O + Oxaloacetate (R00351, EC 2.3.3.1, 2.3.3.5). Catalysed by citrate synthase: gltA (KF947_17985); 2-methylcitrate synthase: prpC (KF947_03270).
(2) Citrate <=> Isocitrate. Citrate <=> cis-Aconitate + H2O (R01325, EC 4.2.1.3). Catalysed by aconitate hydratase 2 / 2-methylisocitrate dehydratase: acnB (KF947_21895); aconitate hydratase A / 2-methylisocitrate dehydratase: acnA (KF947_07050). Then: Isocitrate <=> cis-Aconitate + H2O (R01900, EC 4.2.1.3). Catalysed by aconitate hydratase 2 / 2-methylisocitrate dehydratase: acnB; aconitate hydratase A / 2-methylisocitrate dehydratase: acnA. Alternatively: Citrate <=> Isocitrate (R01324, EC 4.2.1.3). Catalysed by aconitate hydratase 2 / 2-methylisocitrate dehydratase: acnB; aconitate hydratase A / 2-methylisocitrate dehydratase: acnA.
(3) Isocitrate => 2-Oxoglutarate. Isocitrate + NADP+ <=> Oxalosuccinate + NADPH + H+ (R01899, EC 1.1.1.42). Catalysed by isocitrate dehydrogenase: KF947_18235. Then: Oxalosuccinate <=> 2-Oxoglutarate + CO2 (R00268, EC 1.1.1.42). Catalysed by isocitrate dehydrogenase: KF947_18235. Alternatively: Isocitrate + NADP+ <=> 2-Oxoglutarate + CO2 + NADPH + H+ (R00267, EC 1.1.1.42). Catalysed by isocitrate dehydrogenase: KF947_18235. Alternatively: Isocitrate + NAD+ <=> 2-Oxoglutarate + CO2 + NADH + H+ (R00709, EC 1.1.1.41). Catalysed by isocitrate dehydrogenase (NAD+): KF947_05610.
(4) 2-Oxoglutarate + Enzyme N6-(lipoyl)lysine => [Dihydrolipoyllysine-residue succinyltransferase] S-succinyldihydrolipoyllysine. 2-Oxoglutarate + Thiamin diphosphate <=> 3-Carboxy-1-hydroxypropyl-ThPP + CO2 (R00621, EC 1.2.4.2). Catalysed by 2-oxoglutarate dehydrogenase E1 component: KF947_18010. Then: 3-Carboxy-1-hydroxypropyl-ThPP + Enzyme N6-(lipoyl)lysine <=> [Dihydrolipoyllysine-residue succinyltransferase] S-succinyldihydrolipoyllysine + Thiamin diphosphate (R03316, EC 1.2.4.2). Catalysed by 2-oxoglutarate dehydrogenase E1 component: KF947_18010. Alternatively: 2-Oxoglutarate + Enzyme N6-(lipoyl)lysine <=> [Dihydrolipoyllysine-residue succinyltransferase] S-succinyldihydrolipoyllysine + CO2 (R01700, EC 1.2.4.2). Catalysed by 2-oxoglutarate dehydrogenase E1 component: KF947_18010.
(5) [Dihydrolipoyllysine-residue succinyltransferase] S-succinyldihydrolipoyllysine <=> Succinyl-CoA + Enzyme N6-(dihydrolipoyl)lysine. Succinyl-CoA + Enzyme N6-(dihydrolipoyl)lysine <=> CoA + [Dihydrolipoyllysine-residue succinyltransferase] S-succinyldihydrolipoyllysine (R02570, EC 2.3.1.61). Catalysed by 2-oxoglutarate dehydrogenase E2 component (dihydrolipoamide succinyltransferase): odhB (KF947_18015).
(6) Enzyme N6-(dihydrolipoyl)lysine <=> Enzyme N6-(lipoyl)lysine. Enzyme N6-(dihydrolipoyl)lysine + NAD+ <=> Enzyme N6-(lipoyl)lysine + NADH + H+ (R07618, EC 1.8.1.4). Catalysed by dihydrolipoyl dehydrogenase: lpdA (KF947_18020).
(7) Succinyl-CoA <=> Succinate. ATP + Succinate + CoA <=> ADP + Orthophosphate + Succinyl-CoA (R00405, EC 6.2.1.5). Catalysed by succinyl-CoA synthetase alpha subunit: sucD (KF947_18030); succinyl-CoA synthetase beta subunit: sucC (KF947_18025).
(8) Succinate <=> Fumarate. Quinone + Succinate <=> Hydroquinone + Fumarate (R02164, EC 1.3.5.1). Catalysed by succinate dehydrogenase flavoprotein subunit: KF947_18000; succinate dehydrogenase iron-sulfur subunit: KF947_18005; succinate dehydrogenase cytochrome b subunit: sdhC (KF947_17990); succinate dehydrogenase membrane anchor subunit: sdhD (KF947_17995); succinate dehydrogenase flavoprotein subunit: frdA (KF947_08160); succinate dehydrogenase iron-sulfur subunit: KF947_08155; succinate dehydrogenase subunit C: KF947_08150.
(9) Fumarate <=> (S)-Malate. (S)-Malate <=> Fumarate + H2O (R01082, EC 4.2.1.2). Catalysed by fumarate hydratase, class I: KF947_00970; fumarate hydratase, class II: KF947_21740.
(10) (S)-Malate <=> Oxaloacetate. (S)-Malate + NAD+ <=> Oxaloacetate + NADH + H+ (R00342, EC 1.1.1.37). Catalysed by malate dehydrogenase: KF947_19055.

## Pyruvate oxidation, pyruvate => acetyl-CoA (module M00307, complete in this genome)
(1) Pyruvate + Thiamin diphosphate => 2-(alpha-Hydroxyethyl)thiamine diphosphate. Pyruvate + Thiamin diphosphate <=> 2-(alpha-Hydroxyethyl)thiamine diphosphate + CO2 (R00014, EC 1.2.4.1). Catalysed by pyruvate dehydrogenase E1 component: aceE (KF947_06380).
(2) 2-(alpha-Hydroxyethyl)thiamine diphosphate + Enzyme N6-(lipoyl)lysine <=> [Dihydrolipoyllysine-residue acetyltransferase] S-acetyldihydrolipoyllysine + Thiamin diphosphate (R03270, EC 1.2.4.1). Catalysed by pyruvate dehydrogenase E1 component: aceE.
(3) [Dihydrolipoyllysine-residue acetyltransferase] S-acetyldihydrolipoyllysine <=> Acetyl-CoA + Enzyme N6-(dihydrolipoyl)lysine. Acetyl-CoA + Enzyme N6-(dihydrolipoyl)lysine <=> CoA + [Dihydrolipoyllysine-residue acetyltransferase] S-acetyldihydrolipoyllysine (R02569, EC 2.3.1.12). Catalysed by pyruvate dehydrogenase E2 component (dihydrolipoyllysine-residue acetyltransferase): aceF (KF947_06375).
- Alternative to steps 1-3: Pyruvate => Acetyl-CoA. Pyruvate + CoA + NAD+ <=> Acetyl-CoA + CO2 + NADH + H+ (R00209, EC 1.2.1.104). Catalysed by pyruvate dehydrogenase E1 component: aceE; dihydrolipoyl dehydrogenase: lpdA; pyruvate dehydrogenase E2 component (dihydrolipoyllysine-residue acetyltransferase): aceF.
(4) Enzyme N6-(dihydrolipoyl)lysine <=> Enzyme N6-(lipoyl)lysine. Reaction R07618 (lpdA), as in step 6 of module M00009.

## Further reactions
- Oxaloacetate => Phosphoenolpyruvate. ATP + Oxaloacetate <=> ADP + Phosphoenolpyruvate + CO2 (R00341, EC 4.1.1.49). Catalysed by phosphoenolpyruvate carboxykinase (ATP): KF947_18910.

## Modules complete in this genome
- Citrate cycle, first carbon oxidation, oxaloacetate => 2-oxoglutarate (M00010)
- Citrate cycle, second carbon oxidation, 2-oxoglutarate => oxaloacetate (M00011)
- Citrate cycle (TCA cycle, Krebs cycle) (M00009)
- Pyruvate oxidation, pyruvate => acetyl-CoA (M00307)
- Methylcitrate cycle (M00982)
